ecYeastGEM_HiT (SysBioChalmers/workshops): Amino sugar and nucleotide sugar metabolism
Organism: Saccharomyces cerevisiae S288C
64 reactions and 26 genes.

1. galactokinase (No1) (r_0458No1)
   ATP + D-galactose + 1.2456e-05 prot_P04385 → ADP + alpha-D-galactose 1-phosphate + H+  (cytoplasm)
   Genes: GAL1

2. galactose-1-phosphate uridylyltransferase (No1) (r_0459No1)
   alpha-D-galactose 1-phosphate + H+ + UTP + 7.716e-06 prot_P08431 → diphosphate + UDP-D-galactose  (cytoplasm)
   Genes: GAL7

3. UDPglucose 4-epimerase (reversible) (No1) (r_1070_REVNo1)
   UDP-D-galactose + 6.8083e-06 prot_P04397 → UDP-D-glucose  (cytoplasm)
   Genes: GAL10

4. UDPglucose 4-epimerase (No1) (r_1070No1)
   UDP-D-glucose + 6.8083e-06 prot_P04397 → UDP-D-galactose  (cytoplasm)
   Genes: GAL10

5. UDPglucose--hexose-1-phosphate uridylyltransferase (reversible) (No1) (r_1071_REVNo1)
   D-glucose 1-phosphate + UDP-D-galactose + 7.716e-06 prot_P08431 → alpha-D-galactose 1-phosphate + UDP-D-glucose  (cytoplasm)
   Genes: GAL7

6. UDPglucose--hexose-1-phosphate uridylyltransferase (No1) (r_1071No1)
   alpha-D-galactose 1-phosphate + UDP-D-glucose + 7.716e-06 prot_P08431 → D-glucose 1-phosphate + UDP-D-galactose  (cytoplasm)
   Genes: GAL7

7. UTP-glucose-1-phosphate uridylyltransferase (arm) (arm_r_1084)
   D-glucose 1-phosphate + H+ + UTP → pmet_r_1084  (cytoplasm)
   Genes: YHL012W or UGP1

8. UTP-glucose-1-phosphate uridylyltransferase (No1) (r_1084No1)
   pmet_r_1084 + 2.9728e-06 prot_P38709 → diphosphate + UDP-D-glucose  (cytoplasm)
   Genes: YHL012W

9. UTP-glucose-1-phosphate uridylyltransferase (reversible) (arm) (arm_r_1084_REV)
   diphosphate + UDP-D-glucose → pmet_r_1084_REV  (cytoplasm)
   Genes: YHL012W or UGP1

10. UTP-glucose-1-phosphate uridylyltransferase (reversible) (No1) (r_1084_REVNo1)
   4.3745e-05 prot_P38709 + pmet_r_1084_REV → D-glucose 1-phosphate + H+ + UTP  (cytoplasm)
   Genes: YHL012W

11. phosphoglucomutase (reversible) (arm) (arm_r_0888_REV)
   D-glucose 1-phosphate → pmet_r_0888_REV  (cytoplasm)
   Genes: PGM2 or PGM1

12. phosphoglucomutase (reversible) (No1) (r_0888_REVNo1)
   1.292e-06 prot_P37012 + pmet_r_0888_REV → D-glucose 6-phosphate  (cytoplasm)
   Genes: PGM2

13. glucose-6-phosphate isomerase (No1) (r_0467No1)
   D-glucose 6-phosphate + 4.0552e-07 prot_P12709 → D-fructose 6-phosphate  (cytoplasm)
   Genes: PGI1

14. glutamine-fructose-6-phosphate transaminase (arm) (arm_r_0477)
   D-fructose 6-phosphate + L-glutamine → pmet_r_0477  (cytoplasm)
   Genes: YMR084W or GFA1

15. glutamine-fructose-6-phosphate transaminase (No1) (r_0477No1)
   pmet_r_0477 + 7.8247e-06 prot_A2P2R3 → alpha-D-glucosamine 6-phosphate + L-glutamate  (cytoplasm)
   Genes: YMR084W

16. N-acetylglucosamine-6-phosphate synthase (No1) (r_0760No1)
   acetyl-CoA + alpha-D-glucosamine 6-phosphate + 7.3099e-06 prot_P43577 → coenzyme A + H+ + N-acetyl-D-glucosamine 6-phosphate  (cytoplasm)
   Genes: GNA1

17. phosphoacetylglucosamine mutase (No1) (r_0882No1)
   N-acetyl-D-glucosamine 6-phosphate + 9.4482e-05 prot_P38628 → N-acetyl-alpha-D-glucosamine 1-phosphate  (cytoplasm)
   Genes: PCM1

18. UDP-N-acetylglucosamine diphosphorylase (No1) (r_1069No1)
   H+ + N-acetyl-alpha-D-glucosamine 1-phosphate + UTP + 7.8691e-05 prot_P43123 → diphosphate + UDP-N-acetyl-alpha-D-glucosamine  (cytoplasm)
   Genes: QRI1

19. chitin synthase (arm) (arm_r_0272)
   UDP-N-acetyl-alpha-D-glucosamine → pmet_r_0272  (cytoplasm)
   Genes: CHS3 or CHS2 or CHS1

20. chitin synthase (No1) (r_0272No1)
   pmet_r_0272 + 6.8477e-07 prot_P29465 → chitin + H+ + UDP  (cytoplasm)
   Genes: CHS3

21. chitin deacetylase (arm) (arm_r_0271)
   chitin + H2O → pmet_r_0271  (cytoplasm)
   Genes: CDA1 or CDA2

22. chitin deacetylase (No1) (r_0271No1)
   pmet_r_0271 [cytoplasm] + 5.0272e-07 prot_Q06702 [cytoplasm] → acetate [cytoplasm] + chitosan [cell envelope] + H+ [cytoplasm]
   Genes: CDA1

23. chitin deacetylase (No2) (r_0271No2)
   pmet_r_0271 [cytoplasm] + 5.0272e-07 prot_Q06703 [cytoplasm] → acetate [cytoplasm] + chitosan [cell envelope] + H+ [cytoplasm]
   Genes: CDA2

24. chitin synthase (No2) (r_0272No2)
   pmet_r_0272 + 6.8477e-07 prot_P14180 → chitin + H+ + UDP  (cytoplasm)
   Genes: CHS2

25. chitin synthase (No3) (r_0272No3)
   pmet_r_0272 + 6.8477e-07 prot_P08004 → chitin + H+ + UDP  (cytoplasm)
   Genes: CHS1

26. UDP-N-acetylglucosamine diphosphorylase (reversible) (No1) (r_1069_REVNo1)
   diphosphate + UDP-N-acetyl-alpha-D-glucosamine + 3.3069e-05 prot_P43123 → H+ + N-acetyl-alpha-D-glucosamine 1-phosphate + UTP  (cytoplasm)
   Genes: QRI1

27. phosphoacetylglucosamine mutase (reversible) (No1) (r_0882_REVNo1)
   N-acetyl-alpha-D-glucosamine 1-phosphate + 9.4482e-05 prot_P38628 → N-acetyl-D-glucosamine 6-phosphate  (cytoplasm)
   Genes: PCM1

28. N-acetylglucosamine-6-phosphate synthase (reversible) (No1) (r_0760_REVNo1)
   coenzyme A + H+ + N-acetyl-D-glucosamine 6-phosphate + 7.3099e-06 prot_P43577 → acetyl-CoA + alpha-D-glucosamine 6-phosphate  (cytoplasm)
   Genes: GNA1

29. phosphoglucosamine mutase (reversible) (No1) (r_0890_REVNo1)
   alpha-D-glucosamine 6-phosphate + 9.4482e-05 prot_P38628 → alpha-D-glucosamine 1-phosphate  (cytoplasm)
   Genes: PCM1

30. phosphoglucosamine mutase (No1) (r_0890No1)
   alpha-D-glucosamine 1-phosphate + 9.4482e-05 prot_P38628 → alpha-D-glucosamine 6-phosphate  (cytoplasm)
   Genes: PCM1

31. glutamine-fructose-6-phosphate transaminase (No2) (r_0477No2)
   pmet_r_0477 + 7.8247e-06 prot_P14742 → alpha-D-glucosamine 6-phosphate + L-glutamate  (cytoplasm)
   Genes: GFA1

32. glucose-6-phosphate isomerase (reversible) (No1) (r_0467_REVNo1)
   D-fructose 6-phosphate + 4.0552e-07 prot_P12709 → D-glucose 6-phosphate  (cytoplasm)
   Genes: PGI1

33. phosphoglucomutase (arm) (arm_r_0888)
   D-glucose 6-phosphate → pmet_r_0888  (cytoplasm)
   Genes: PGM2 or PGM1

34. phosphoglucomutase (No1) (r_0888No1)
   pmet_r_0888 + 1.292e-06 prot_P37012 → D-glucose 1-phosphate  (cytoplasm)
   Genes: PGM2

35. phosphoglucomutase (No2) (r_0888No2)
   pmet_r_0888 + 1.292e-06 prot_P33401 → D-glucose 1-phosphate  (cytoplasm)
   Genes: PGM1

36. mannose-6-phosphate isomerase (reversible) (No1) (r_0723_REVNo1)
   D-fructose 6-phosphate + 1.9701e-06 prot_P29952 → D-mannose 6-phosphate  (cytoplasm)
   Genes: PMI40

37. mannose-6-phosphate isomerase (No1) (r_0723No1)
   D-mannose 6-phosphate + 1.3889e-05 prot_P29952 → D-fructose 6-phosphate  (cytoplasm)
   Genes: PMI40

38. phosphomannomutase (reversible) (No1) (r_0902_REVNo1)
   D-mannose 6-phosphate + 0.0003367 prot_P07283 → D-mannose 1-phosphate  (cytoplasm)
   Genes: SEC53

39. mannose-1-phosphate guanylyltransferase (No1) (r_0722No1)
   D-mannose 1-phosphate + GTP + H+ + 1.418e-06 prot_P41940 → diphosphate + GDP-alpha-D-mannose  (cytoplasm)
   Genes: PSA1

40. phosphomannomutase (No1) (r_0902No1)
   D-mannose 1-phosphate + 6.3131e-05 prot_P07283 → D-mannose 6-phosphate  (cytoplasm)
   Genes: SEC53

41. phosphoglucomutase (reversible) (No2) (r_0888_REVNo2)
   1.292e-06 prot_P33401 + pmet_r_0888_REV → D-glucose 6-phosphate  (cytoplasm)
   Genes: PGM1

42. UTP-glucose-1-phosphate uridylyltransferase (reversible) (No2) (r_1084_REVNo2)
   1.0288e-05 prot_P32861 + pmet_r_1084_REV → D-glucose 1-phosphate + H+ + UTP  (cytoplasm)
   Genes: UGP1

43. UTP-glucose-1-phosphate uridylyltransferase (No2) (r_1084No2)
   pmet_r_1084 + 1.0288e-05 prot_P32861 → diphosphate + UDP-D-glucose  (cytoplasm)
   Genes: UGP1

44. hexokinase (D-fructose:ATP) (arm) (arm_r_0533)
   ATP + D-fructose → pmet_r_0533  (cytoplasm)
   Genes: NGK1 or HXK1 or HXK2

45. hexokinase (D-fructose:ATP) (No1) (r_0533No1)
   pmet_r_0533 + 4.4587e-06 prot_Q06204 → ADP + D-fructose 6-phosphate + H+  (cytoplasm)
   Genes: NGK1

46. hexokinase (D-fructose:ATP) (No2) (r_0533No2)
   pmet_r_0533 + 1.0138e-06 prot_P04806 → ADP + D-fructose 6-phosphate + H+  (cytoplasm)
   Genes: HXK1

47. hexokinase (D-fructose:ATP) (No3) (r_0533No3)
   pmet_r_0533 + 2.1924e-06 prot_P04807 → ADP + D-fructose 6-phosphate + H+  (cytoplasm)
   Genes: HXK2

48. hexokinase (D-glucose:ATP) (arm) (arm_r_0534)
   ATP + D-glucose → pmet_r_0534  (cytoplasm)
   Genes: NGK1 or GLK1 or HXK1 or HXK2

49. hexokinase (D-glucose:ATP) (No1) (r_0534No1)
   0.00016633 prot_Q06204 + pmet_r_0534 → ADP + D-glucose 6-phosphate + H+  (cytoplasm)
   Genes: NGK1

50. hexokinase (D-glucose:ATP) (No2) (r_0534No2)
   pmet_r_0534 + 1.0138e-06 prot_P17709 → ADP + D-glucose 6-phosphate + H+  (cytoplasm)
   Genes: GLK1

51. hexokinase (D-glucose:ATP) (No3) (r_0534No3)
   1.0138e-06 prot_P04806 + pmet_r_0534 → ADP + D-glucose 6-phosphate + H+  (cytoplasm)
   Genes: HXK1

52. hexokinase (D-glucose:ATP) (No4) (r_0534No4)
   2.1924e-06 prot_P04807 + pmet_r_0534 → ADP + D-glucose 6-phosphate + H+  (cytoplasm)
   Genes: HXK2

53. hexokinase (D-mannose:ATP) (arm) (arm_r_0535)
   ATP + D-mannose → pmet_r_0535  (cytoplasm)
   Genes: NGK1 or HXK1 or HXK2

54. hexokinase (D-mannose:ATP) (No1) (r_0535No1)
   4.4587e-06 prot_Q06204 + pmet_r_0535 → ADP + D-mannose 6-phosphate + H+  (cytoplasm)
   Genes: NGK1

55. hexokinase (D-mannose:ATP) (No2) (r_0535No2)
   1.0138e-06 prot_P04806 + pmet_r_0535 → ADP + D-mannose 6-phosphate + H+  (cytoplasm)
   Genes: HXK1

56. hexokinase (D-mannose:ATP) (No3) (r_0535No3)
   2.1924e-06 prot_P04807 + pmet_r_0535 → ADP + D-mannose 6-phosphate + H+  (cytoplasm)
   Genes: HXK2

57. phosphopentomutase (arm) (arm_r_0907)
   alpha-D-ribose 1-phosphate(2-) → pmet_r_0907  (cytoplasm)
   Genes: PGM1 or PGM2 or PRM15

58. phosphopentomutase (No1) (r_0907No1)
   1.292e-06 prot_P33401 + pmet_r_0907 → ribose-5-phosphate  (cytoplasm)
   Genes: PGM1

59. phosphopentomutase (reversible) (arm) (arm_r_0907_REV)
   ribose-5-phosphate → pmet_r_0907_REV  (cytoplasm)
   Genes: PGM1 or PGM2 or PRM15

60. phosphopentomutase (reversible) (No1) (r_0907_REVNo1)
   1.292e-06 prot_P33401 + pmet_r_0907_REV → alpha-D-ribose 1-phosphate(2-)  (cytoplasm)
   Genes: PGM1

61. phosphopentomutase (reversible) (No2) (r_0907_REVNo2)
   1.292e-06 prot_P37012 + pmet_r_0907_REV → alpha-D-ribose 1-phosphate(2-)  (cytoplasm)
   Genes: PGM2

62. phosphopentomutase (reversible) (No3) (r_0907_REVNo3)
   1.6057e-06 prot_Q03262 + pmet_r_0907_REV → alpha-D-ribose 1-phosphate(2-)  (cytoplasm)
   Genes: PRM15

63. phosphopentomutase (No2) (r_0907No2)
   1.292e-06 prot_P37012 + pmet_r_0907 → ribose-5-phosphate  (cytoplasm)
   Genes: PGM2

64. phosphopentomutase (No3) (r_0907No3)
   pmet_r_0907 + 1.6057e-06 prot_Q03262 → ribose-5-phosphate  (cytoplasm)
   Genes: PRM15